AGORA2 Escherichia coli C 34666: Squalene and cholesterol synthesis
Organism: Escherichia coli C 34666
4 reactions and 7 genes.

1. Diphosphomevalonate Decarboxylase, Cytosol (DPMVDc)
   (R)-5-Diphosphomevalonate + ATP => ADP + CO2 + Isopentenyl diphosphate + phosphate  (cytosol)
   Genes: WP_000137662.1

2. Isopentenyl-Diphosphate D-Isomerase (IPDDI), EC 5.3.3.2
   Isopentenyl diphosphate <=> Dimethylallyl diphosphate  (cytosol)
   Genes: ECC34666_RS07990 or WP_003957635.1

3. (2E,6E)-farnesyl-diphosphate diphosphate-lyase(alpha-farnesene-forming) (FDPDPL)
   Farnesyl diphosphate <=> alpha-Farnesene + Diphosphate  (cytosol)
   Genes: WP_001461286.1 or ECC34666_RS10665

4. Mevalonate Kinase (ATP) Cytosol (MEVK1c)
   ATP + (R)-mevalonate => (R)-5-phosphonatomevalonate(3-) + ADP + H+  (cytosol)
   Genes: ECC34666_RS10570 or WP_001219312.1